Sterol Biosynthesis in an organism or community that the file does not name
Subsystem of SRR9221948.asm1 (Gibbons-Lab/2021_microbiome_course_data), a genome-scale metabolic model of an organism or community that the file does not name. It holds 7 reactions and 2 genes.
The model file names no subsystems; reactions are grouped by the subsystem or pathway that their identifiers have in BiGG, VMH, KEGG or MetaCyc, so a group may be only a fragment of its pathway.

1. Hydroxymethylglutaryl CoA reductase, EC 1.1.1.34
   CoA + R Mevalonate + 2 NADP+ <-> 2 H+ + Hydroxymethylglutaryl CoA + 2 NADPH  (cytosol)
   MetaNetX MNXR100659

2. Mevalonate kinase  atp, EC 2.7.1.36
   ATP + R Mevalonate -> R 5 Phosphomevalonate + ADP + H+  (cytosol)
   Genes: k141_173_74
   Rhea 17065, 17066; KEGG R02245; MetaNetX MNXR101495

3. Phosphomevalonate kinase, EC 2.7.4.2
   R 5 Phosphomevalonate + ATP -> R 5 Diphosphomevalonate + ADP  (cytosol)
   Rhea 16341, 16342; KEGG R03245; MetaNetX MNXR103043

4. Diphosphomevalonate decarboxylase, EC 4.1.1.33
   R 5 Diphosphomevalonate + ATP -> ADP + CO2 + Isopentenyl diphosphate + Phosphate  (cytosol)
   Rhea 23732, 23733; KEGG R01121; MetaNetX MNXR97776

5. Mevalonate kinase  ctp, EC 2.7.1.36
   CTP + R Mevalonate -> R 5 Phosphomevalonate + CDP + H+  (cytosol)
   Genes: k141_61_164
   MetaNetX MNXR101496

6. Mevalonate kinase  gtp, EC 2.7.1.36
   GTP + R Mevalonate -> R 5 Phosphomevalonate + GDP + H+  (cytosol)
   Genes: k141_61_164
   MetaNetX MNXR101497

7. Mevalonate kinase  utp, EC 2.7.1.36
   R Mevalonate + UTP -> R 5 Phosphomevalonate + H+ + UDP  (cytosol)
   Genes: k141_61_164
   MetaNetX MNXR101498